octAcidModel (SysBioChalmers/workshops): Reactions with no subsystem (part 2 of 11)
Organism: Saccharomyces cerevisiae S288C
2250 reactions and 700 genes.

reaction | equation | compartment | EC | gene rule | PMID
ribonucleoside-triphosphate reductase (ATP) | ATP + TRX1 => dATP + H2O + TRX1 disulphide | cytoplasm | - | TRX2 | -
guanylate kinase (GMP:dATP) | dATP + GMP <=> dADP + GDP | cytoplasm | - | GUK1 | -
nucleoside diphosphate kinase | ATP + dADP => ADP + dATP | cytoplasm | - | YNK1 | -
dATP deamination | dATP + H+ + H2O => ammonium + dITP | cytoplasm | - | - | -
nucleoside diphosphate kinase | ATP + dIDP <=> ADP + dITP | cytoplasm | - | YNK1 | -
dADP deamination | dADP + H+ + H2O => ammonium + dIDP | cytoplasm | - | - | -
deoxyadenylate kinase | ATP + dAMP <=> ADP + dADP | cytoplasm | - | - | -
ribonucleoside-triphosphate reductase (CTP) | CTP + TRX1 => dCTP + H2O + TRX1 disulphide | cytoplasm | - | TRX2 | -
ribonucleoside-triphosphate reductase (GTP) | GTP + TRX1 => dGTP + H2O + TRX1 disulphide | cytoplasm | - | TRX2 | -
nucleoside-triphosphatase (dGTP) | dGTP + H2O => dGDP + H+ + phosphate | cytoplasm | - | - | -
deoxyguanylate kinase (dGMP:ATP) | ATP + dGMP <=> ADP + dGDP | cytoplasm | - | GUK1 | -
nucleoside diphosphate kinase | ATP + dGDP => ADP + dGTP | cytoplasm | - | YNK1 | -
nucleoside-diphosphatase (dGDP) | dGDP + H2O => dGMP + H+ + phosphate | cytoplasm | - | - | -
5'-nucleotidase (dGMP) | dGMP + H2O => 2'-deoxyguanosine + phosphate | cytoplasm | - | - | -
ribonucleoside-triphosphate reductase (UTP) | UTP + TRX1 => dUTP + H2O + TRX1 disulphide | cytoplasm | - | TRX2 | -
ribonucleotide reductase | ADP + TRX1 => dADP + H2O + TRX1 disulphide | cytoplasm | - | RNR1 or RNR4 or RNR3 or RNR2 | -
ribonucleotide reductase | GDP + TRX1 => dGDP + H2O + TRX1 disulphide | cytoplasm | - | RNR1 or RNR4 or RNR3 or RNR2 | -
nucleoside triphosphatase | CTP + H2O => CDP + H+ + phosphate | cytoplasm | - | YND1 | -
phosphoethanolamine cytidyltransferase | CTP + H+ + O-phosphoethanolamine => CDP-ethanolamine + diphosphate | cytoplasm | - | ECT1 | -
glutaminase | H2O + L-glutamine => ammonium + L-glutamate | cytoplasm | - | - | -
glutamine-fructose-6-phosphate transaminase | D-fructose 6-phosphate + L-glutamine => alpha-D-glucosamine 6-phosphate + L-glutamate | cytoplasm | - | GFA1 | -
glucosamine-6-phosphate deaminase | alpha-D-glucosamine 6-phosphate + H2O => ammonium + D-fructose 6-phosphate | cytoplasm | - | - | -
6-phosphofructo-2-kinase | ATP + D-fructose 6-phosphate => ADP + beta-D-fructose 2,6-bisphosphate + H+ | cytoplasm | - | PFK26 or PFK27 | -
fructose-2,6-bisphosphate 2-phosphatase | beta-D-fructose 2,6-bisphosphate + H2O => D-fructose 6-phosphate + phosphate | cytoplasm | - | FBP26 | -
glucose-6-phosphate isomerase | D-glucose 6-phosphate <=> D-fructose 6-phosphate | cytoplasm | - | PGI1 | -
mannose-6-phosphate isomerase | D-mannose 6-phosphate <=> D-fructose 6-phosphate | cytoplasm | - | PMI40 | -
phosphofructokinase | ATP + D-fructose 6-phosphate => ADP + D-fructose 1,6-bisphosphate + H+ | cytoplasm | - | PFK1 and PFK2 | -
fructose-bisphosphatase | D-fructose 1,6-bisphosphate + H2O => D-fructose 6-phosphate + phosphate | cytoplasm | - | FBP1 | -
transaldolase | glyceraldehyde 3-phosphate + sedoheptulose 7-phosphate <=> D-erythrose 4-phosphate + D-fructose 6-phosphate | cytoplasm | - | TAL1 | -
transketolase 2 | D-erythrose 4-phosphate + D-xylulose 5-phosphate <=> D-fructose 6-phosphate + glyceraldehyde 3-phosphate | cytoplasm | - | TKL2 or TKL1 | -
glyceraldehyde-3-phosphate dehydrogenase | glyceraldehyde 3-phosphate + NAD + phosphate <=> 1,3-bisphospho-D-glycerate + H+ + NADH | cytoplasm | - | TDH3 or TDH1 or TDH2 | -
diphosphoglyceromutase | 1,3-bisphospho-D-glycerate <=> 2,3-bisphospho-D-glyceric acid + H+ | cytoplasm | - | GPM1 | -
phosphoglycerate kinase | 1,3-bisphospho-D-glycerate + ADP <=> 3-phosphoglycerate + ATP | cytoplasm | - | PGK1 | -
phosphoglycerate dehydrogenase | 3-phosphoglycerate + NAD => 3-phospho-hydroxypyruvate + H+ + NADH | cytoplasm | - | SER3 or SER33 | -
phosphoglycerate mutase | 3-phosphoglycerate <=> 2-phospho-D-glyceric acid | cytoplasm | - | GPM1 | -
enolase | 2-phospho-D-glyceric acid <=> H2O + phosphoenolpyruvate | cytoplasm | - | ENO1 or ENO2 | -
pyruvate kinase | ADP + H+ + phosphoenolpyruvate => ATP + pyruvate | cytoplasm | - | CDC19 or PYK2 | -
transketolase 1 | D-xylulose 5-phosphate + ribose-5-phosphate <=> glyceraldehyde 3-phosphate + sedoheptulose 7-phosphate | cytoplasm | - | TKL2 or TKL1 | -
triose-phosphate isomerase | dihydroxyacetone phosphate <=> glyceraldehyde 3-phosphate | cytoplasm | - | TPI1 | -
phosphofructokinase (s7p) | ATP + sedoheptulose 7-phosphate => ADP + H+ + sedoheptulose 1,7-bisphosphate | cytoplasm | - | PFK1 and PFK2 | -
sedoheptulose bisphosphatase | sedoheptulose 1,7-bisphosphate => phosphate + sedoheptulose 7-phosphate | cytoplasm | - | SHB17 | -
N-acetylglucosamine-6-phosphate synthase | acetyl-CoA + alpha-D-glucosamine 6-phosphate <=> CoA + H+ + N-acetyl-D-glucosamine 6-phosphate | cytoplasm | - | GNA1 | -
phosphoacetylglucosamine mutase | N-acetyl-D-glucosamine 6-phosphate <=> N-acetyl-alpha-D-glucosamine 1-phosphate | cytoplasm | - | PCM1 | -
UDP-N-acetylglucosamine diphosphorylase | H+ + N-acetyl-alpha-D-glucosamine 1-phosphate + UTP <=> diphosphate + UDP-N-acetyl-alpha-D-glucosamine | cytoplasm | - | QRI1 | -
chitin synthase | UDP-N-acetyl-alpha-D-glucosamine => chitin + H+ + UDP | cytoplasm | - | CHS3 or CHS2 or CHS1 | -
phosphoglucosamine mutase | alpha-D-glucosamine 1-phosphate <=> alpha-D-glucosamine 6-phosphate | cytoplasm | - | PCM1 | -
GMP synthase | ATP + H2O + L-glutamine + xanthosine-5-phosphate => AMP + diphosphate + GMP + 2 H+ + L-glutamate | cytoplasm | - | GUA1 | -
guanylate kinase | ATP + GMP => ADP + GDP | cytoplasm | - | GUK1 | -
5'-nucleotidase (GMP) | GMP + H2O => guanosine + phosphate | cytoplasm | - | PHM8 | -
guanosine phosphorylase | guanosine + phosphate <=> alpha-D-ribose 1-phosphate + guanine | cytoplasm | - | PNP1 | -
pyrimidine-nucleoside phosphorylase (uracil) | phosphate + uridine <=> alpha-D-ribose 1-phosphate + uracil | cytoplasm | - | - | -
uracil phosphoribosyltransferase | PRPP + uracil => diphosphate + UMP | cytoplasm | - | FUR1 | -
5'-nucleotidase (UMP) | H2O + UMP => phosphate + uridine | cytoplasm | - | PHM8 or SDT1 | -
uridine kinase (ATP:uridine) | ATP + uridine => ADP + H+ + UMP | cytoplasm | - | URK1 | -
UMP kinase | ATP + UMP => ADP + UDP | cytoplasm | - | URA6 | -
uridine kinase (GTP:uridine) | GTP + uridine => GDP + H+ + UMP | cytoplasm | - | URK1 | -
uridine hydrolase | H2O + uridine => D-ribose + uracil | cytoplasm | - | URH1 | -
ribokinase | ATP + D-ribose => ADP + H+ + ribose-5-phosphate | cytoplasm | - | RBK1 | -
ribose-5-phosphate isomerase | D-ribulose 5-phosphate <=> ribose-5-phosphate | cytoplasm | - | RKI1 | -
yUMP synthetase | ribose-5-phosphate + uracil <=> H2O + pseudouridine 5'-phosphate | cytoplasm | - | DEG1 or PUS2 or PUS4 or PUS1 | -
guanine deaminase | guanine + H+ + H2O => 9H-xanthine + ammonium | cytoplasm | - | GUD1 | -
xanthine phosphoribosyltransferase | 9H-xanthine + PRPP => diphosphate + xanthosine-5-phosphate | cytoplasm | - | XPT1 | -
5'-nucleotidase (XMP) | H2O + xanthosine-5-phosphate => phosphate + xanthosine | cytoplasm | - | - | -
guanine phosphoribosyltransferase | guanine + PRPP => diphosphate + GMP | cytoplasm | - | HPT1 | -
guanosine kinase | ATP + guanosine => ADP + GMP + H+ | cytoplasm | - | - | -
Imidazole-glycerol-3-phosphate synthase | 5-[(5-phospho-1-deoxy-D-ribulos-1-ylamino)methylideneamino]-1-(5-phospho-D-ribosyl)imidazole-4-carboxamide + L-glutamine => AICAR + D-erythro-1-(imidazol-4-yl)glycerol 3-phosphate + H+ + L-glutamate | cytoplasm | - | HIS7 | -
imidazoleglycerol-phosphate dehydratase | D-erythro-1-(imidazol-4-yl)glycerol 3-phosphate => 3-(imidazol-4-yl)-2-oxopropyl dihydrogen phosphate + H2O | cytoplasm | - | HIS3 | -
NAD synthase | ATP + deamido-NAD(+) + H2O + L-glutamine => AMP + diphosphate + H+ + L-glutamate + NAD | cytoplasm | - | QNS1 | -
phosphoribosylpyrophosphate amidotransferase | H2O + L-glutamine + PRPP => 5-phosphoribosylamine + diphosphate + L-glutamate | cytoplasm | - | ADE4 | -
spontaneous kynurenic acid to quinaldic acid | kynurenic acid => quinaldic acid | cytoplasm | - | - | -
chorismate mutase | chorismate => prephenate | cytoplasm | - | ARO7 | -
prephenate dehydratase | H+ + prephenate => CO2 + H2O + keto-phenylpyruvate | cytoplasm | - | PHA2 | -
chorismate pyruvate lyase | chorismate => 4-hydroxybenzoate + pyruvate | cytoplasm | - | - | -
CAAX farnesyltransferase | 4-hydroxybenzoate + nonaprenyl diphosphate <=> diphosphate + 2 H+ + nonaprenyl 4-hydroxybenzoate | cytoplasm | - | RAM1 and RAM2 | -
dihydoorotic acid dehydrogenase | (S)-dihydroorotate + fumarate => orotate + succinate | cytoplasm | - | URA1 | -
orotate phosphoribosyltransferase | diphosphate + orotidine 5'-(dihydrogen phosphate) <=> orotate + PRPP | cytoplasm | - | URA5 or URA10 | -
ATP phosphoribosyltransferase | ATP + PRPP => 5-phosphoribosyl-ATP + diphosphate | cytoplasm | - | HIS1 | -
phosphoribosyl-ATP pyrophosphatase | 5-phosphoribosyl-ATP + H2O => 1-(5-phosphoribosyl)-5'-AMP + diphosphate + H+ | cytoplasm | - | HIS4 | -
phosphoribosyl-AMP cyclohydrolase | 1-(5-phosphoribosyl)-5'-AMP + H2O => 1-(5-phospho-D-ribosyl)-5-[(5-phospho-D-ribosylamino)methylideneamino]imidazole-4-carboxamide | cytoplasm | - | HIS4 | -
1-(5-phosphoribosyl)-5-[(5-phosphoribosylamino)methylideneamino)imidazole-4-carboxamide isomerase | 1-(5-phospho-D-ribosyl)-5-[(5-phospho-D-ribosylamino)methylideneamino]imidazole-4-carboxamide => 5-[(5-phospho-1-deoxy-D-ribulos-1-ylamino)methylideneamino]-1-(5-phospho-D-ribosyl)imidazole-4-carboxamide | cytoplasm | - | HIS6 | -
hypoxanthine phosphoribosyltransferase (Hypoxanthine) | hypoxanthine + PRPP => diphosphate + IMP | cytoplasm | - | HPT1 | -
IMP dehydrogenase | H2O + IMP + NAD => H+ + NADH + xanthosine-5-phosphate | cytoplasm | - | IMD2 or IMD3 or IMD4 | -
NAPRtase | H+ + nicotinate + PRPP => diphosphate + nicotinic acid D-ribonucleotide | cytoplasm | - | NPT1 | -
nicotinate-nucleotide adenylyltransferase | ATP + H+ + nicotinic acid D-ribonucleotide => deamido-NAD(+) + diphosphate | cytoplasm | - | NMA2 or NMA1 | -
nicotinate-nucleotide diphosphorylase (carboxylating) | 2 H+ + PRPP + quinolinate => CO2 + diphosphate + nicotinic acid D-ribonucleotide | cytoplasm | - | BNA6 | -
arginase | H2O + L-arginine => ornithine + urea | cytoplasm | - | CAR1 | -
ornithine decarboxylase | H+ + ornithine => CO2 + putrescine | cytoplasm | - | SPE1 | -
spermidine synthase | putrescine + S-adenosylmethioninamine => 5'-S-methyl-5'-thioadenosine + H+ + spermidine | cytoplasm | - | SPE3 | -
5'-methylthioadenosine phosphorylase | 5'-S-methyl-5'-thioadenosine + phosphate => adenine + S-methyl-5-thio-alpha-D-ribose 1-phosphate | cytoplasm | - | MEU1 | -
adenine deaminase | adenine + H+ + H2O => ammonium + hypoxanthine | cytoplasm | - | AAH1 | -
5-methylthioribose-1-phosphate isomerase | S-methyl-5-thio-alpha-D-ribose 1-phosphate <=> S-methyl-5-thio-D-ribulose 1-phosphate | cytoplasm | - | - | -
5-methylthio-5-deoxy-D-ribulose 1-phosphate dehydratase | S-methyl-5-thio-D-ribulose 1-phosphate => 5-(methylsulfanyl)-2,3-dioxopentyl phosphate + H2O | cytoplasm | - | - | -
2,3-diketo-5-methylthio-1-phosphopentane degradation reaction | 5-(methylsulfanyl)-2,3-dioxopentyl phosphate + 3 H2O => 4-methylthio-2-oxobutanoate + formate + 6 H+ + phosphate | cytoplasm | - | UTR4 and ADI1 | -
spermine synthase | S-adenosylmethioninamine + spermidine => 5'-S-methyl-5'-thioadenosine + H+ + spermine | cytoplasm | - | SPE4 | -
poylamine oxidase | H2O + oxygen + spermine => 3-aminopropanal + hydrogen peroxide + spermidine | cytoplasm | - | FMS1 | -
aldehyde dehydrogenase (3-aminopropanal, NAD) | 3-aminopropanal + H2O + NAD => beta-alanine + 2 H+ + NADH | cytoplasm | - | ALD3 or ALD2 | -
spermidine acetyltransferase | acetyl-CoA + spermidine => CoA + H+ + N(1)-acetylspermidine | cytoplasm | - | - | -
polyamine oxidase | H2O + N(1)-acetylspermidine + oxygen => 3-aminopropanal + hydrogen peroxide + N-acetylputrescine | cytoplasm | - | FMS1 | -
diamine transaminase | acetyl-CoA + spermine => CoA + H+ + N(1)-acetylspermine | cytoplasm | - | - | -
poylamine oxidase | H2O + N(1)-acetylspermine + oxygen => 3-aminopropanal + hydrogen peroxide + N(1)-acetylspermidine | cytoplasm | - | FMS1 | -
allantoate amidinohydrolase | allantoate + H2O <=> urea + ureidoglycolic acid | cytoplasm | - | DAL2 | -
urea carboxylase | ATP + bicarbonate + urea => ADP + H+ + phosphate + urea-1-carboxylic acid | cytoplasm | - | DUR12 | -
allophanate hydrolase | 3 H+ + H2O + urea-1-carboxylic acid => 2 ammonium + 2 CO2 | cytoplasm | - | DUR12 | -
ureidoglycolate hydrolase | 2 H+ + H2O + ureidoglycolic acid => 2 ammonium + CO2 + glyoxylate | cytoplasm | - | DAL3 | -
malate synthase | acetyl-CoA + glyoxylate + H2O => (S)-malate + CoA + H+ | cytoplasm | - | DAL7 or MLS1 | -
adenosine kinase | adenosine + ATP => ADP + AMP + H+ | cytoplasm | - | ADO1 | -
adenosylmethionine decarboxylase | H+ + S-adenosyl-L-methionine => CO2 + S-adenosylmethioninamine | cytoplasm | - | SPE2 | -
diphthine synthase | 2-(3-amino-3-carboxypropyl)-L-histidine + S-adenosyl-L-methionine => 2-[3-carboxy-3-(methylammonio)propyl]-L-histidine + H+ + S-adenosyl-L-homocysteine | cytoplasm | - | DPH5 | -
nicotinamide N-methyltransferase | nicotinamide + S-adenosyl-L-methionine => 1-methylnicotinamide + S-adenosyl-L-homocysteine | cytoplasm | - | NNT1 | -
S-adenosyl-methionine delta-24-sterol-c-methyltransferase | S-adenosyl-L-methionine + zymosterol => fecosterol + H+ + S-adenosyl-L-homocysteine | cytoplasm | - | ERG6 | -
C-8 sterol isomerase | fecosterol => episterol | cytoplasm | - | ERG2 | -
C-5 sterol desaturase | episterol + H+ + NADPH + oxygen => ergosta-5,7,24(28)-trien-3beta-ol + 2 H2O + NADP(+) | cytoplasm | - | ERG3 | -
C-22 sterol desaturase (NADP) | ergosta-5,7,24(28)-trien-3beta-ol + H+ + NADPH + oxygen => ergosta-5,7,22,24(28)-tetraen-3beta-ol + 2 H2O + NADP(+) | cytoplasm | - | ERG5 | -
lipid pseudoreaction | 0.001583 1-phosphatidyl-1D-myo-inositol + 5.6e-05 14-demethyllanosterol + 0.000417 complex sphingolipid + 9.6e-05 episterol + 0.000125 ergosta-5,7,22,24(28)-tetraen-3beta-ol + 0.0056 ergosterol + 0.000812 ergosterol ester + 0.000206 fatty acid + 0.000114 fecosterol + 3.2e-05 lanosterol + 0.00039 phosphatidyl-L-serine + 0.00288 phosphatidylcholine + 0.000697 phosphatidylethanolamine + 0.000781 triglyceride + 1.5e-05 zymosterol => lipid | cytoplasm | - | - | -
trans-aconitate 3-methyltransferase | S-adenosyl-L-methionine + trans-aconitate => (2E)-3-(methoxycarbonyl)pent-2-enedioic acid + S-adenosyl-L-homocysteine | cytoplasm | - | TMT1 | -
uroporphyrinogen methyltransferase | 2 S-adenosyl-L-methionine + uroporphyrinogen III => H+ + precorrin-2 + 2 S-adenosyl-L-homocysteine | cytoplasm | - | MET1 | -
sirohydrochlorin dehydrogenase | NAD + precorrin-2 => H+ + NADH + sirohydrochlorin | cytoplasm | - | MET8 | -
sirohydrochlorin ferrochetalase | iron + sirohydrochlorin => 3 H+ + siroheme | cytoplasm | - | MET8 | -
cholestenol delta-isomerase, lumped reaction | oxygen + S-adenosyl-L-methionine + zymosterol => ergosta-5,7,22,24(28)-tetraen-3beta-ol + H+ + 2 H2O + S-adenosyl-L-homocysteine | cytoplasm | - | - | -
shikimate kinase | ATP + shikimate => 3-phosphoshikimic acid + ADP + H+ | cytoplasm | - | ARO1 | -
methylglyoxal synthase | dihydroxyacetone phosphate => methylglyoxal + phosphate | cytoplasm | - | - | -
L-lactaldehyde:NADP+ 1-oxidoreductase | H+ + methylglyoxal + NADPH => (S)-lactaldehyde + NADP(+) | cytoplasm | - | GRE3 or GRE2 | -
lactaldehyde dehydrogenase | (S)-lactaldehyde + H2O + NAD => (S)-lactate + 2 H+ + NADH | cytoplasm | - | - | -
L-tryptophan:oxygen 2,3-oxidoreductase (decyclizing) | L-tryptophan + oxygen => N-formyl-L-kynurenine | cytoplasm | - | BNA2 | -
N-formyl-L-kynurenine amidohydrolase | H2O + N-formyl-L-kynurenine => formate + H+ + L-kynurenine | cytoplasm | - | BNA7 | -
kynureninase | H2O + L-kynurenine => anthranilate + H+ + L-alanine | cytoplasm | - | BNA5 | -
kynurenine 3-monooxygenase | H+ + L-kynurenine + NADPH + oxygen => 3-hydroxy-L-kynurenine + H2O + NADP(+) | cytoplasm | - | BNA4 | -
3-hydroxy-L-kynurenine hydrolase | 3-hydroxy-L-kynurenine + H2O => 3-hydroxyanthranilate + L-alanine | cytoplasm | - | BNA5 | -
3-hydroxyanthranilate 3,4-dioxygenase | 3-hydroxyanthranilate + oxygen => 2-amino-3-carboxymuconate-6-semialdehyde + H+ | cytoplasm | - | BNA1 | -
spontaneous 2-amino-3-carboxymuconate-6-semialdehyde to quinolinate | 2-amino-3-carboxymuconate-6-semialdehyde => H2O + quinolinate | cytoplasm | - | - | -
4-amino-5-hydroxymethyl-2-methylpyrimidine synthetase | 5'-phosphoribosyl-5-aminoimidazole + 2 H+ => 4-amino-5-hydroxymethyl-2-methylpyrimidine + glycolaldehyde + phosphate | cytoplasm | - | - | -
fatty-acyl-CoA synthase (n-C18:0CoA) | acetyl-CoA + 24 H+ + 8 malonyl-CoA + 16 NADPH => 8 CO2 + 8 CoA + 8 H2O + 16 NADP(+) + stearoyl-CoA | cytoplasm | - | FAS1 and FAS2 | -
carnitine O-acetyltransferase | (R)-carnitine + acetyl-CoA => CoA + O-acetylcarnitine | cytoplasm | - | YAT1 or YAT2 | -
L-2-amino-3-oxobutanoate decarboxylation (spontaneous) | H+ + L-2-amino-3-oxobutanoate => aminoacetone + CO2 | cytoplasm | - | - | -
Aminoacetone:oxygen oxidoreductase(deaminating)(flavin-containing) | aminoacetone + H2O + oxygen => ammonium + hydrogen peroxide + methylglyoxal | cytoplasm | - | - | -
L-aminoadipate-semialdehyde dehydrogenase (NADPH) | ATP + H+ + L-2-aminoadipate + NADPH => AMP + diphosphate + L-allysine + NADP(+) | cytoplasm | - | LYS2 and LYS5 | -
ribulose 5-phosphate 3-epimerase | D-ribulose 5-phosphate <=> D-xylulose 5-phosphate | cytoplasm | - | RPE1 | -
isopentenyl-diphosphate D-isomerase | isopentenyl diphosphate <=> prenyl diphosphate | cytoplasm | - | IDI1 | -
mevalonate kinase (gtp) | (R)-mevalonate + GTP => (R)-5-phosphomevalonic acid + GDP + H+ | cytoplasm | - | ERG12 | -
mevalonate kinase (UTP) | (R)-mevalonate + UTP => (R)-5-phosphomevalonic acid + H+ + UDP | cytoplasm | - | ERG12 | -
2-deoxy-D-arabino-heptulosonate 7-phosphate synthetase | D-erythrose 4-phosphate + H2O + phosphoenolpyruvate => 7-phospho-2-dehydro-3-deoxy-D-arabino-heptonic acid + phosphate | mitochondrion | - | ARO3 | -
2-oxo-4-methyl-3-carboxypentanoate decarboxylation | (2S)-2-isopropyl-3-oxosuccinate + H+ => 4-methyl-2-oxopentanoate + CO2 | mitochondrion | - | BAT1 | -
leucine transaminase | 2-oxoglutarate + L-leucine <=> 4-methyl-2-oxopentanoate + L-glutamate | mitochondrion | - | BAT1 | -
1-pyrroline-5-carboxylate dehydrogenase | 1-pyrroline-5-carboxylate + 2 H2O + NAD <=> H+ + L-glutamate + NADH | mitochondrion | - | PUT2 | -
acteylornithine transaminase | 2-acetamido-5-oxopentanoate + L-glutamate => 2-oxoglutarate + N(2)-acetyl-L-ornithine | mitochondrion | - | ARG8 | -
isoleucine transaminase | 2-oxoglutarate + L-isoleucine <=> (S)-3-methyl-2-oxopentanoate + L-glutamate | mitochondrion | - | BAT1 | -
aspartate transaminase | L-glutamate + oxaloacetate => 2-oxoglutarate + L-aspartate | mitochondrion | - | AAT1 | -
L-alanine transaminase | 2-oxoglutarate + L-alanine <=> L-glutamate + pyruvate | mitochondrion | - | ALT1 | -
glutamyl-tRNA synthetase | ATP + L-glutamate + tRNA(Glu), mitchondrial => AMP + diphosphate + Glu-tRNA(Glu) | mitochondrion | - | MSE1 | -
N-acteylglutamate synthase | acetyl-CoA + L-glutamate => CoA + H+ + N-acetyl-L-glutamate | mitochondrion | - | ARG2 or ARG7 | -
acetylglutamate kinase | ATP + N-acetyl-L-glutamate => ADP + N-acetyl-L-gamma-glutamyl phosphate | mitochondrion | - | ARG56 | -
N-acetyl-g-glutamyl-phosphate reductase | H+ + N-acetyl-L-gamma-glutamyl phosphate + NADPH => 2-acetamido-5-oxopentanoate + NADP(+) + phosphate | mitochondrion | - | ARG56 | -
aldehyde dehydrogenase (acetylaldehyde, NADP) | acetaldehyde + H2O + NADP(+) => acetate + 2 H+ + NADPH | mitochondrion | - | ALD5 or ALD4 | -
acetyl-CoA synthetase | acetate + ATP + CoA => acetyl-CoA + AMP + diphosphate | mitochondrion | - | ACS1 | -
2-isopropylmalate synthase | 3-methyl-2-oxobutanoate + acetyl-CoA + H2O => 2-isopropylmalate + CoA + H+ | mitochondrion | - | LEU4 | -
acetyl-CoA ACP transacylase | acetyl-CoA + ACP1 <=> acetyl-ACP + CoA | mitochondrion | - | ACP1 | -
B-ketoacyl-ACP synthase (acetoacetyl-ACP) | acetyl-ACP + carboxyacetyl-ACP + H+ => CO2 + ACP1 + acetoacetyl-ACP | mitochondrion | - | CEM1 and ACP1 | -
malonyl-CoA-ACP transacylase | malonyl-CoA + ACP1 <=> carboxyacetyl-ACP + CoA | mitochondrion | - | ACP1 and MCT1 | -
B-ketoacyl-ACP synthase (3-oxo-hexanoyl-ACP) | carboxyacetyl-ACP + H+ + butanoyl-ACP => CO2 + ACP1 + 3-oxo-hexanoyl-ACP | mitochondrion | - | CEM1 and ACP1 | -
3-oxoacyl-ACP reductase (3-hydroxyhexanoyl-ACP) | H+ + NADPH + 3-oxo-hexanoyl-ACP => NADP(+) + 3-hydroxyhexanoyl-ACP | mitochondrion | - | OAR1 | -
aldehyde dehydrogenase (indole-3-acetaldehyde, NADP) | H2O + indol-3-ylacetaldehyde + NADP(+) => 2 H+ + indole-3-acetate + NADPH | mitochondrion | - | ALD5 or ALD4 | -
malic enzyme (NADP) | (S)-malate + NADP(+) => CO2 + NADPH + pyruvate | mitochondrion | - | MAE1 | -
2-aceto-2-hydroxybutanoate synthase | 2-oxobutanoate + H+ + pyruvate => (S)-2-acetyl-2-hydroxybutanoate + CO2 | mitochondrion | - | (ILV6 and ILV2) or ILV2 | -
ketol-acid reductoisomerase (2-aceto-2-hydroxybutanoate) | (S)-2-acetyl-2-hydroxybutanoate + H+ + NADPH => (2R,3R)-2,3-dihydroxy-3-methylpentanoate + NADP(+) | mitochondrion | - | ILV5 | -
dihydroxy-acid dehydratase (2,3-dihydroxy-3-methylpentanoate) | (2R,3R)-2,3-dihydroxy-3-methylpentanoate => (S)-3-methyl-2-oxopentanoate + H2O | mitochondrion | - | ILV3 | -
methylenetetrahydrofolate dehydrogenase (NADP) | 5,10-methylenetetrahydrofolate + NADP(+) <=> 5,10-methenyl-THF + NADPH | mitochondrion | - | MIS1 | -
methenyltetrahydrifikate cyclohydrolase | 5,10-methenyl-THF + H2O <=> 10-formyl-THF + H+ | mitochondrion | - | MIS1 | -
formate-tetrahydrofolate ligase | ATP + formate + THF <=> 10-formyl-THF + ADP + phosphate | mitochondrion | - | MIS1 | -
methionyl-tRNA formyltransferase | 10-formyl-THF + Met-tRNA(Met) => fMet-tRNA(fMet) + H+ + THF | mitochondrion | - | FMT1 | -
glycine cleavage system | L-glycine + NAD + THF => 5,10-methylenetetrahydrofolate + ammonium + CO2 + NADH | mitochondrion | - | GCV3 and GCV1 and LPD1 and GCV2 | -
3-methyl-2-oxobutanoate hydroxymethyltransferase | 3-methyl-2-oxobutanoate + 5,10-methylenetetrahydrofolate + H2O => 2-dehydropantoate + THF | mitochondrion | - | ECM31 | -
glycine hydroxymethyltransferase | L-serine + THF <=> 5,10-methylenetetrahydrofolate + H2O + L-glycine | mitochondrion | - | SHM1 | -
5-aminolevulinate synthase | H+ + L-glycine + succinyl-CoA => 5-aminolevulinate + CO2 + CoA | mitochondrion | - | HEM1 | -
glycine-cleavage complex (lipoamide) | H+ + L-glycine + lipoamide => CO2 + S(8)-aminomethyldihydrolipoamide | mitochondrion | - | GCV3 and GCV1 and LPD1 and GCV2 | -
glycine-cleavage system (lipoamide) | S(8)-aminomethyldihydrolipoamide + THF => 5,10-methylenetetrahydrofolate + ammonium + dihydrolipoamide | mitochondrion | - | GCV3 and GCV1 and LPD1 and GCV2 | -
glycine-cleavage complex (lipoamide) | dihydrolipoamide + NAD => H+ + lipoamide + NADH | mitochondrion | - | (GCV3 and GCV1 and LPD1 and GCV2) or (KGD2 and LPD1 and KGD1) | -
oxoglutarate dehydrogenase (lipoamide) | 2-oxoglutarate + H+ + lipoamide => CO2 + S(8)-succinyldihydrolipoamide | mitochondrion | - | KGD2 and LPD1 and KGD1 | -
oxoglutarate dehydrogenase (dihydrolipoamide S-succinyltransferase) | CoA + S(8)-succinyldihydrolipoamide => dihydrolipoamide + succinyl-CoA | mitochondrion | - | KGD2 and LPD1 and KGD1 | -
succinate-CoA ligase (ADP-forming) | ADP + phosphate + succinyl-CoA => ATP + CoA + succinate | mitochondrion | - | LSC2 and LSC1 | -
fumarate reductase | FADH2 + fumarate <=> FAD + succinate | mitochondrion | - | FRD1 | -
succinate dehydrogenase (ubiquinone-6) | succinate + ubiquinone-6 <=> fumarate + ubiquinol-6 | mitochondrion | - | (SDH4 and SDH9 and SDH3 and SDH2) or (SDH4 and SDH3 and SDH1 and SDH2) | -
fumarase | fumarate + H2O <=> (S)-malate | mitochondrion | - | FUM1 | -
malate dehydrogenase | (S)-malate + NAD <=> H+ + NADH + oxaloacetate | mitochondrion | - | MDH1 | -
2-methylcitrate synthase | H2O + oxaloacetate + propionyl-CoA => 2-methylcitrate + CoA + H+ | mitochondrion | - | CIT3 | -
aconitase | 2-methylcitrate <=> (2S,3R)-3-hydroxybutane-1,2,3-tricarboxylic acid | mitochondrion | - | PDH1 | -
methylisocitrate lyase | (2S,3R)-3-hydroxybutane-1,2,3-tricarboxylic acid => pyruvate + succinate | mitochondrion | - | ICL2 | -
acetolactate synthase | H+ + 2 pyruvate => 2-acetyllactic acid + CO2 | mitochondrion | - | (ILV6 and ILV2) or ILV2 | -
acetohydroxy acid isomeroreductase | 2-acetyllactic acid + H+ + NADPH => (R)-2,3-dihydroxy-3-methylbutanoate + NADP(+) | mitochondrion | - | ILV5 | -
dihydroxy-acid dehydratase (2,3-dihydroxy-3-methylbutanoate) | (R)-2,3-dihydroxy-3-methylbutanoate => 3-methyl-2-oxobutanoate + H2O | mitochondrion | - | ILV3 | -
valine transaminase, mitochondiral | 2-oxoglutarate + L-valine <=> 3-methyl-2-oxobutanoate + L-glutamate | mitochondrion | - | BAT1 | -
ornithine transacetylase | L-glutamate + N(2)-acetyl-L-ornithine => N-acetyl-L-glutamate + ornithine | mitochondrion | - | ARG7 | -
isocitrate dehydrogenase | isocitrate + NADP(+) => 2-oxoglutarate + CO2 + NADPH | mitochondrion | - | IDP1 | -
L-erythro-4-hydroxyglutamate:2-oxoglutarate aminotransferase | 2-oxoglutarate + erythro-4-hydroxy-L-glutamic acid => 4-hydroxy-2-oxoglutarate + L-glutamate | mitochondrion | - | AAT1 | -
homocitrate synthase | 2-oxoglutarate + acetyl-CoA + H2O => CoA + H+ + homocitrate | mitochondrion | - | LYS21 or LYS20 | -
2-methylcitrate dehydratase | homocitrate <=> but-1-ene-1,2,4-tricarboxylic acid + H2O | mitochondrion | - | LYS4 | -
homoacontinate hydratase | but-1-ene-1,2,4-tricarboxylic acid + H2O <=> homoisocitrate | mitochondrion | - | LYS4 | -
homoisocitrate dehydrogenase | homoisocitrate + NAD => 2-oxoadipic acid + CO2 + H+ + NADH | mitochondrion | - | LYS12 | -
pyruvate dehydrogenase | CoA + NAD + pyruvate => acetyl-CoA + CO2 + NADH | mitochondrion | - | PDB1 and PDA1 and LPD1 and PDX1 and LAT1 | -
acetyl-CoA C-acetyltransferase | 2 acetyl-CoA => acetoacetyl-CoA + CoA | mitochondrion | - | ERG10 | -
hydroxymethylglutaryl CoA synthase | acetoacetyl-CoA + acetyl-CoA + H2O => 3-hydroxy-3-methylglutaryl-CoA + CoA + H+ | mitochondrion | - | ERG13 | -
acetyl-Coa carboxylase | acetyl-CoA + ATP + bicarbonate => ADP + H+ + malonyl-CoA + phosphate | mitochondrion | - | HFA1 | -
acetyl-CoA hydrolase | acetyl-CoA + H2O => acetate + CoA + H+ | mitochondrion | - | ACH1 | -
succinyl-CoA:acetate CoA transferase | acetate + succinyl-CoA <=> acetyl-CoA + succinate | mitochondrion | - | ACH1 | -
citrate synthase | acetyl-CoA + H2O + oxaloacetate => citrate + CoA + H+ | mitochondrion | - | CIT1 or CIT3 | -
citrate to cis-aconitate(3-) | citrate <=> cis-aconitate + H2O | mitochondrion | - | ACO1 | -
cis-aconitate(3-) to isocitrate | cis-aconitate + H2O <=> isocitrate | mitochondrion | - | ACO1 | -
isocitrate dehydrogenase (NAD+) | isocitrate + NAD => 2-oxoglutarate + CO2 + NADH | mitochondrion | - | IDH1 and IDH2 | -
spontaneous cis-aconitate(3-) to trans-aconitate | cis-aconitate <=> trans-aconitate | mitochondrion | - | - | -
malic enzyme (NAD) | (S)-malate + NAD => CO2 + NADH + pyruvate | mitochondrion | - | MAE1 | -
glycine-cleavage complex (lipoylprotein) | H+ + L-glycine + lipoylprotein => CO2 + S(8)-aminomethyldihydrolipoylprotein | mitochondrion | - | GCV3 and GCV1 and LPD1 and GCV2 | -
glycine-cleavage complex (lipoylprotein) | S(8)-aminomethyldihydrolipoylprotein + THF => 5,10-methylenetetrahydrofolate + ammonium + dihydrolipoylprotein | mitochondrion | - | GCV3 and GCV1 and LPD1 and GCV2 | -
glycine-cleavage complex (lipoylprotein) | dihydrolipoylprotein + NAD => H+ + lipoylprotein + NADH | mitochondrion | - | GCV3 and GCV1 and LPD1 and GCV2 | -
tetrahydrofolate aminomethyltransferase | 5,10-methenyl-THF + H2O => 5-formyltetrahydrofolic acid + H+ | mitochondrion | - | GCV3 and GCV1 and LPD1 and GCV2 | -
5-formethyltetrahydrofolate cyclo-ligase | 5-formyltetrahydrofolic acid + ATP => 5,10-methenyl-THF + ADP + phosphate | mitochondrion | - | - | -
3-hydroxyacyl-thioester dehydratase (trans-hex-2-enoyl-ACP) | 3-hydroxyhexanoyl-ACP <=> H2O + trans-hex-2-enoyl-ACP | mitochondrion | - | HTD2 | -
enoyl-ACP reductase (hexanoyl-ACP) | H+ + NADPH + trans-hex-2-enoyl-ACP => NADP(+) + hexanoyl-ACP | mitochondrion | - | ETR1 | -
B-ketoacyl-ACP synthase (3-oxo-octanoyl-ACP) | carboxyacetyl-ACP + H+ + hexanoyl-ACP => CO2 + ACP1 + 3-oxo-octanoyl-ACP | mitochondrion | - | CEM1 and ACP1 | -
3-oxoacyl-ACP reductase (3-hydroxyoctanoyl-ACP) | H+ + NADPH + 3-oxo-octanoyl-ACP => NADP(+) + 3-hydroxyoctanoyl-ACP | mitochondrion | - | OAR1 | -
3-hydroxyacyl-thioester dehydratase (trans-oct-2-enoyl-ACP) | 3-hydroxyoctanoyl-ACP <=> H2O + trans-oct-2-enoyl-ACP | mitochondrion | - | HTD2 | -
enoyl-ACP reductase (octanoyl-ACP) | H+ + NADPH + trans-oct-2-enoyl-ACP => NADP(+) + octanoyl-ACP | mitochondrion | - | ETR1 | -
3-oxoacyl-ACP reductase (3-hydroxybutanoyl-ACP) | H+ + NADPH + acetoacetyl-ACP => NADP(+) + 3-hydroxybutanoyl-ACP | mitochondrion | - | OAR1 | -
3-hydroxyacyl-thioester dehydratase (trans-but-2-enoyl-ACP) | 3-hydroxybutanoyl-ACP <=> H2O + trans-but-2-enoyl-ACP | mitochondrion | - | HTD2 | -
enoyl-ACP reductase (butanoyl-ACP) | H+ + NADPH + trans-but-2-enoyl-ACP => NADP(+) + butanoyl-ACP | mitochondrion | - | ETR1 | -
Aspartyl-tRNA synthetase | ATP + L-aspartate + tRNA(Asp), mitchondrial => AMP + Asp-tRNA(Asp) + diphosphate | mitochondrion | - | MSD1 | -
3',5'-cyclic-nucleotide phosphodiesterase | 3',5'-cyclic dAMP + H2O => dAMP + H+ | cytoplasm | - | PDE2 | -
5'-nucleotidase (dAMP) | dAMP + H2O => 2'-deoxyadenosine + phosphate | cytoplasm | - | - | -
deoxyadenosine deaminase | 2'-deoxyadenosine + H+ + H2O => 2'-deoxyinosine + ammonium | cytoplasm | - | AAH1 | -
3',5'-cyclic-nucleotide phosphodiesterase | 3',5'-cyclic IMP + H2O => H+ + IMP | cytoplasm | - | PDE2 | -
3',5'-cyclic-nucleotide phosphodiesterase | 3',5'-cyclic GMP + H2O => GMP + H+ | cytoplasm | - | PDE2 | -
3',5'-cyclic-nucleotide phosphodiesterase | 3',5'-cyclic CMP + H2O => CMP + H+ | cytoplasm | - | PDE2 | -
3-hexaprenyl-4,5-dihydroxybenzoate hydroxylase | 3-hexaprenyl-4-hydroxybenzoic acid + 0.5 oxygen => 3-hexaprenyl-4,5-dihydroxybenzoic acid | cytoplasm | - | - | -
3-isopropylmalate dehydratase | (2R,3S)-3-isopropylmalate <=> 2-isopropylmaleic acid + H2O | cytoplasm | - | LEU1 | -
3-isopropylmalate dehydrogenase | (2R,3S)-3-isopropylmalate + NAD => (2S)-2-isopropyl-3-oxosuccinate + H+ + NADH | cytoplasm | - | LEU2 | -
2-oxo-4-methyl-3-carboxypentanoate decarboxylation | (2S)-2-isopropyl-3-oxosuccinate + H+ => 4-methyl-2-oxopentanoate + CO2 | cytoplasm | - | BAT2 | -
4-hydroxy-L-threonine synthase | 4-(phosphonooxy)-L-threonine + H2O => 4-hydroxy-L-threonine + phosphate | cytoplasm | - | THR4 | -
4-hydroxybenzoate formation | 4-hydroxybenzoyl-CoA + H2O => 4-hydroxybenzoate + CoA + H+ | mitochondrion | - | - | -
hydroxybenzoate octaprenyltransferase | 4-hydroxybenzoate + hexaprenyl diphosphate => 3-hexaprenyl-4-hydroxybenzoic acid + diphosphate | mitochondrion | - | COQ2 | -
4PP-IP5 depyrophosphorylation to IP6 | 4-diphospho-1D-myo-inositol pentakisphosphate + H2O <=> 2 H+ + myo-inositol hexakisphosphate + phosphate | cytoplasm | - | VIP1 or DDP1 | -
5-diphosphoinositol-1,2,3,4,6-pentakisphosphate synthase | ATP + H+ + myo-inositol hexakisphosphate => 5-diphospho-1D-myo-inositol pentakisphosphate + ADP | cytoplasm | - | KCS1 | -
5-diphosphoinositol-1,2,3,4,6-pentakisphosphate diphosphohydrolase | 5-diphospho-1D-myo-inositol pentakisphosphate + H2O => 2 H+ + myo-inositol hexakisphosphate + phosphate | cytoplasm | - | DDP1 | -
6PP-IP5 depyrophosphorylation to IP6 | 6-diphospho-1D-myo-inositol pentakisphosphate + H2O <=> 2 H+ + myo-inositol hexakisphosphate + phosphate | cytoplasm | - | VIP1 or DDP1 | -
5PP-IP5 pyrophosphorylation to 4,5-PP2-IP4 | 5-diphospho-1D-myo-inositol pentakisphosphate + 2 H+ + phosphate <=> 4,5-bis(diphospho)-1D-myo-inositol tetrakisphosphate + H2O | cytoplasm | - | VIP1 | -
5PP-IP5 pyrophosphorylation to 5,6-PP2-IP4 | 5-diphospho-1D-myo-inositol pentakisphosphate + 2 H+ + phosphate <=> 5,6-bis(diphospho)-1D-myo-inositol tetrakisphosphate + H2O | cytoplasm | - | VIP1 | -
diphosphoinositol-1,3,4,6-tetrakisphosphate diphosphohydrolase | 5,6-bis(diphospho)-1D-myo-inositol tetrakisphosphate + 3 H2O => 6 H+ + myo-inositol 1,3,4,5,6-pentakisphosphate + 3 phosphate | cytoplasm | - | DDP1 | -
diphosphoinositol-1,3,4,6-tetrakisphosphate synthase | ATP + 5 H+ + myo-inositol 1,3,4,5,6-pentakisphosphate + 2 phosphate => 5,6-bis(diphospho)-1D-myo-inositol tetrakisphosphate + ADP + 2 H2O | cytoplasm | - | KCS1 | -
4PP-IP5 pyrophosphorylation to 4,5-PP2-IP4 | 4-diphospho-1D-myo-inositol pentakisphosphate + ATP + 2 H+ => 4,5-bis(diphospho)-1D-myo-inositol tetrakisphosphate + ADP + H2O | cytoplasm | - | KCS1 | -
5'-nucleotidase (CMP) | CMP + H2O => cytidine + phosphate | cytoplasm | - | PHM8 or SDT1 | -
cytidine deaminase | cytidine + H+ + H2O => ammonium + uridine | cytoplasm | - | CDD1 | -
cytidine kinase (GTP) | cytidine + GTP => CMP + GDP + H+ | cytoplasm | - | URK1 | -
5-formethyltetrahydrofolate cyclo-ligase | 5-formyltetrahydrofolic acid + ATP => 5,10-methenyl-THF + ADP + phosphate | cytoplasm | - | FAU1 | -
6PP-IP5 pyrophosphorylation to 5,6-PP2-IP4 | 6-diphospho-1D-myo-inositol pentakisphosphate + ATP + 2 H+ => 5,6-bis(diphospho)-1D-myo-inositol tetrakisphosphate + ADP + H2O | cytoplasm | - | KCS1 | -
acetyl-CoA synthetase nuclear | acetate + ATP + CoA => acetyl-CoA + AMP + diphosphate | nucleus | - | ACS2 | -
homocitrate synthase | 2-oxoglutarate + acetyl-CoA + H2O => CoA + H+ + homocitrate | nucleus | - | LYS21 or LYS20 | -
acid phosphatase (secreted) | FMN + H2O => phosphate + riboflavin | extracellular | - | PHO11 or PHO5 | -
acyl carrier protein synthase | CoA + H2O => adenosine 3',5'-bismonophosphate + 2 H+ + pantetheine 4'-phosphate | mitochondrion | - | PPT2 | -
panthetheine-phosphate adenylyltransferase | ATP + H+ + pantetheine 4'-phosphate => 3'-dephospho-CoA + diphosphate | mitochondrion | - | - | -
dephospho-CoA kinase | 3'-dephospho-CoA + ATP => ADP + CoA + H+ | mitochondrion | - | CAB5 | -
acyl-CoA oxidase (hexacosanoyl-CoA) | hexacosanoyl-CoA + oxygen => hydrogen peroxide + trans-hexacos-2-enoyl-CoA | peroxisome | - | POX1 | -
2-enoyl-CoA hydratase (3-hydroxyhexacosanoyl-CoA) | H2O + trans-hexacos-2-enoyl-CoA => (S)-3-hydroxyhexacosanoyl-CoA | peroxisome | - | FOX2 | -
3-hydroxyacyl-CoA dehydrogenase (3-oxohexacosanoyl-CoA) | (S)-3-hydroxyhexacosanoyl-CoA + NAD => 3-oxohexacosanoyl-CoA + H+ + NADH | peroxisome | - | FOX2 | -
acetyl-CoA C-acyltransferase (tetracosanoyl-CoA) | 3-oxohexacosanoyl-CoA + CoA => acetyl-CoA + tetracosanoyl-CoA | peroxisome | - | POT1 | -
carnitine O-acetyltransferase | (R)-carnitine + acetyl-CoA => CoA + O-acetylcarnitine | peroxisome | - | CAT2 | -
citrate synthase, peroxisomal | acetyl-CoA + H2O + oxaloacetate => citrate + CoA + H+ | peroxisome | - | CIT2 | -
malate synthase | acetyl-CoA + glyoxylate + H2O => (S)-malate + CoA + H+ | peroxisome | - | MLS1 | -
malate dehydrogenase, peroxisomal | (S)-malate + NAD <=> H+ + NADH + oxaloacetate | peroxisome | - | MDH3 | -
aspartate transaminase | 2-oxoglutarate + L-aspartate <=> L-glutamate + oxaloacetate | peroxisome | - | AAT2 | -
tyrosine transaminase | 3-(4-hydroxyphenyl)pyruvate + L-glutamate => 2-oxoglutarate + L-tyrosine | peroxisome | - | AAT2 | -
L-erythro-4-hydroxyglutamate:2-oxoglutarate aminotransferase | 2-oxoglutarate + erythro-4-hydroxy-L-glutamic acid => 4-hydroxy-2-oxoglutarate + L-glutamate | peroxisome | - | AAT2 | -
acyl-CoA oxidase (tetracosanoyl-CoA) | oxygen + tetracosanoyl-CoA => hydrogen peroxide + trans-tetracos-2-enoyl-CoA | peroxisome | - | POX1 | -
2-enoyl-CoA hydratase (3-hydroxytetracosanoyl-CoA) | H2O + trans-tetracos-2-enoyl-CoA => (R)-3-hydroxytetracosanoyl-CoA | peroxisome | - | FOX2 | -
3-hydroxyacyl-CoA dehydrogenase (3-oxotetracosanoyl-CoA) | NAD + (R)-3-hydroxytetracosanoyl-CoA => H+ + NADH + 3-oxotetracosanoyl-CoA | peroxisome | - | FOX2 | -
acetyl-CoA C-acyltransferase (docosanoyl-CoA) | CoA + 3-oxotetracosanoyl-CoA => acetyl-CoA + docosanoyl-CoA | peroxisome | - | POT1 | -
acyl-CoA oxidase (docosanoyl-CoA) | oxygen + docosanoyl-CoA => hydrogen peroxide + trans-docos-2-enoyl-CoA | peroxisome | - | POX1 | -
2-enoyl-CoA hydratase (3-hydroxydocosanoyl-CoA) | H2O + trans-docos-2-enoyl-CoA => (R)-3-hydroxydocosanoyl-CoA | peroxisome | - | FOX2 | -
3-hydroxyacyl-CoA dehydrogenase (3-oxodocosanoyl-CoA) | NAD + (R)-3-hydroxydocosanoyl-CoA => H+ + NADH + 3-oxodocosanoyl-CoA | peroxisome | - | FOX2 | -
acetyl-CoA C-acyltransferase (icosanoyl-CoA) | CoA + 3-oxodocosanoyl-CoA => acetyl-CoA + icosanoyl-CoA | peroxisome | - | POT1 | -
acyl-CoA oxidase (icosanoyl-CoA) | oxygen + icosanoyl-CoA => hydrogen peroxide + trans-icos-2-enoyl-CoA | peroxisome | - | POX1 | -
2-enoyl-CoA hydratase (3-hydroxyicosanoyl-CoA) | H2O + trans-icos-2-enoyl-CoA => (R)-3-hydroxyicosanoyl-CoA | peroxisome | - | FOX2 | -
3-hydroxyacyl-CoA dehydrogenase (3-oxoicosanoyl-CoA) | NAD + (R)-3-hydroxyicosanoyl-CoA => H+ + NADH + 3-oxoicosanoyl-CoA | peroxisome | - | FOX2 | -
acetyl-CoA C-acyltransferase (stearoyl-CoA) | CoA + 3-oxoicosanoyl-CoA => acetyl-CoA + stearoyl-CoA | peroxisome | - | POT1 | -
acyl-CoA oxidase (octadecanoyl-CoA) | oxygen + stearoyl-CoA => hydrogen peroxide + trans-octadec-2-enoyl-CoA | peroxisome | - | POX1 | -
2-enoyl-CoA hydratase (3-hydroxyoctadecanoyl-CoA) | H2O + trans-octadec-2-enoyl-CoA => 3-hydroxyoctadecanoyl-CoA | peroxisome | - | FOX2 | -